Lactobacillus fabifermentans T30PCM01 (Tjmoutinho/Lactobacillus): Atrazine degradation
Organism: Lactiplantibacillus fabifermentans T30PCM01
4 reactions and 3 genes.
The model file names no subsystems; reactions are grouped by the subsystem or pathway that their identifiers have in BiGG, VMH, KEGG or MetaCyc, so a group may be only a fragment of its pathway.

reaction | equation | compartment | EC | gene rule | PMID
rxn04779_c: rxn04779 | H2O + H+ + Cyromazine <=> NH3 + N-Cyclopropylammeline | cytosol | 3.5.4.- | 1400520_._3_._peg_._1872 | -
rxn04780_c: rxn04780 | H2O + H+ + N-Cyclopropylammeline <=> NH3 + N-Cyclopropylammelide | cytosol | 3.5.4.- | 1400520_._3_._peg_._1872 | -
rxn04781_c: rxn04781 | H2O + H+ + N-Cyclopropylammelide <=> Cyanuric acid + Cyclopropylamine | cytosol | 3.5.4.- | 1400520_._3_._peg_._1872 | -
rxn03849_c: biuret amidohydrolase | H2O + Biuret <=> NH3 + Allophanate | cytosol | 3.5.1.84 | 1400520_._3_._peg_._1893 or 1400520_._3_._peg_._2575 | -

Genes: 1400520_._3_._peg_._1872, 1400520_._3_._peg_._1893, 1400520_._3_._peg_._2575